Glycosphingolipid biosynthesis-lacto and neolacto series in Homo sapiens
Subsystem of blankName (saracardoso/Metabolic_Models), a genome-scale metabolic model of Homo sapiens. It holds 40 reactions and 25 genes.

- LacCer pool + UDP-N-acetylglucosamine -> H+ + lc3Cer + UDP in the cytosol. MAR00859 (EC 2.4.1.206), encoded by B3GNT5.
- lc3Cer + UDP-galactose -> H+ + lc4Cer + UDP in the cytosol. MAR00860 (EC 2.4.1.86), encoded by B3GALT2 or B3GALT1 or B3GALT5.
- GDP-L-fucose + lc4Cer -> GDP + H+ + IV2Fuc-Lc4Cer in the cytosol. MAR00864 (EC 2.4.1.69), encoded by FUT1 or FUT2. Closed in the default model.
- IV2Fuc-Lc4Cer + UDP-N-acetyl-D-galactosamine -> H+ + type I A glycolipid + UDP in the cytosol. MAR00867 (EC 2.4.1.40), encoded by ABO. Closed in the default model.
- GDP-L-fucose + type I A glycolipid -> fucacgalfucgalacglcgalgluside heparan sulfate + GDP + H+ in the cytosol. MAR00870 (EC 2.4.1.65), encoded by FUT5 or FUT6 or FUT3. Closed in the default model.
- IV2Fuc-Lc4Cer + UDP-galactose -> H+ + type I B glycolipid + UDP in the cytosol. MAR00868 (EC 2.4.1.37), encoded by ABO. Closed in the default model.
- G00040 + GDP + H+ <-> GDP-L-fucose + type I B glycolipid in the cytosol. MAR00873 (EC 2.4.1.65), encoded by FUT5 or FUT6 or FUT3.
- G00038 + GDP-L-fucose -> GDP + H+ + type I B glycolipid in the cytosol. MAR00866 (EC 2.4.1.69), encoded by FUT1 or FUT2.
- GDP-L-fucose + sialyl-3-paragloboside -> GDP + H+ + IV3NeuAc,III3Fuc-nLc4Cer in the cytosol. MAR00878 (EC 2.4.1.152, 2.4.1.-), encoded by FUT9 or FUT7 or FUT4. Closed in the default model.
- GDP-L-fucose + paragloboside -> GDP + H+ + IV2Fuc-nLc4Cer in the cytosol. MAR00883 (EC 2.4.1.69), encoded by FUT1 or FUT2. Closed in the default model.
- IV2Fuc-nLc4Cer + UDP-N-acetyl-D-galactosamine -> H+ + type II A antigen + UDP in the cytosol. MAR00884 (EC 2.4.1.40), encoded by ABO. Closed in the default model.
- type II A antigen + UDP-galactose -> G00057 + H+ + UDP in the cytosol. MAR00885 (EC 2.4.1.-), no gene assigned. Closed in the default model.
- G00057 + GDP-L-fucose -> GDP + H+ + type III H glycolipid in the cytosol. MAR00886 (EC 2.4.1.69), encoded by FUT1 or FUT2. Closed in the default model.
- type III H glycolipid + UDP-N-acetyl-D-galactosamine -> H+ + type III A glycolipid + UDP in the cytosol. MAR00887 (EC 2.4.1.40), encoded by ABO. Closed in the default model.
- GDP-L-fucose + nLc8Cer -> G00084 + GDP + H+ in the cytosol. MAR00893 (EC 2.4.1.152, 2.4.1.65, 2.4.1.-), encoded by FUT5 or FUT6 or FUT3 or FUT9 or FUT4. Closed in the default model.
- G00084 + GDP-L-fucose -> G00085 + GDP + H+ in the cytosol. MAR00894 (EC 2.4.1.152, 2.4.1.65, 2.4.1.-), encoded by FUT5 or FUT6 or FUT3 or FUT9 or FUT4. Closed in the default model.
- G00085 + GDP-L-fucose -> G00086 + GDP + H+ in the cytosol. MAR00895 (EC 2.4.1.152, 2.4.1.65, 2.4.1.-), encoded by FUT5 or FUT6 or FUT3 or FUT9 or FUT4. Closed in the default model.
- GDP-L-fucose + nLc6Cer -> GDP + H+ + VI2Fuc-nLc6 in the cytosol. MAR00898 (EC 2.4.1.69), encoded by FUT1 or FUT2. Closed in the default model.
- GDP-L-fucose + VI2Fuc-nLc6 -> G00081 + GDP + H+ in the cytosol. MAR00899 (EC 2.4.1.152, 2.4.1.65, 2.4.1.-), encoded by FUT5 or FUT6 or FUT3 or FUT9 or FUT4. Closed in the default model.
- G00081 + GDP-L-fucose -> G00082 + GDP + H+ in the cytosol. MAR00900 (EC 2.4.1.152, 2.4.1.65, 2.4.1.-), encoded by FUT5 or FUT6 or FUT3 or FUT9 or FUT4. Closed in the default model.
- UDP-galactose + VI2Fuc-nLc6 -> G00083 + H+ + UDP in the cytosol. MAR00901 (EC 2.4.1.37), encoded by ABO. Closed in the default model.
- UDP-N-acetyl-D-galactosamine + VI2Fuc-nLc6 -> G00072 + H+ + UDP in the cytosol. MAR00902 (EC 2.4.1.40), encoded by ABO. Closed in the default model.
- G00072 + UDP-galactose -> G00073 + H+ + UDP in the cytosol. MAR00903 (EC 2.4.1.-), no gene assigned. Closed in the default model.
- G00073 + GDP-L-fucose -> G00074 + GDP + H+ in the cytosol. MAR00904 (EC 2.4.1.69), encoded by FUT1 or FUT2. Closed in the default model.
- G00074 + UDP-N-acetyl-D-galactosamine -> H+ + type IIIAb + UDP in the cytosol. MAR00905 (EC 2.4.1.40), encoded by ABO. Closed in the default model.
- GDP-L-fucose + iso-nLc8Cer -> GDP + H+ + monofucosyllactoisooctaosylceramide in the cytosol. MAR00908 (EC 2.4.1.69), encoded by FUT1 or FUT2. Closed in the default model.
- GDP-L-fucose + monofucosyllactoisooctaosylceramide -> G00079 + GDP + H+ in the cytosol. MAR00909 (EC 2.4.1.69), encoded by FUT1 or FUT2. Closed in the default model.
- GDP-L-fucose + nLc6Cer -> GDP + H+ + III3Fuc-nLc6Cer in the cytosol. MAR00911 (EC 2.4.1.152, 2.4.1.65, 2.4.1.-), encoded by FUT5 or FUT6 or FUT3 or FUT9 or FUT4. Closed in the default model.
- lc4Cer + UDP-galactose -> G00038 + H+ + UDP in the cytosol. MAR00865 (EC 2.4.1.87), encoded by GBGT1.
- lc3Cer + UDP-galactose -> H+ + paragloboside + UDP in the cytosol. MAR00875 (EC 2.4.1.-), encoded by B4GALT1 or B4GALT2 or B4GALT4 or B4GALT3.
- CMP-N-acetylneuraminate + paragloboside -> CMP + H+ + sialyl-3-paragloboside in the cytosol. MAR00876 (EC 2.4.99.10), encoded by ST3GAL6.
- CMP-N-acetylneuraminate + sialyl-3-paragloboside -> 3,8-LD1 + CMP + H+ in the cytosol. MAR00877 (EC 2.4.99.8), encoded by ST8SIA1.
- paragloboside + UDP-N-acetylglucosamine -> H+ + nLc5Cer + UDP in the cytosol. MAR00889 (EC 2.4.1.149, 2.4.1.-), encoded by B3GNT2 or B4GAT1 or B3GNT4 or B3GNT3. Closed in the default model.
- nLc5Cer + UDP-galactose -> H+ + nLc6Cer + UDP in the cytosol. MAR00890 (EC 2.4.1.-), encoded by B4GALT1 or B4GALT2 or B4GALT4 or B4GALT3. Closed in the default model.
- nLc6Cer + UDP-N-acetylglucosamine -> H+ + nLc7Cer + UDP in the cytosol. MAR00891 (EC 2.4.1.149, 2.4.1.-), encoded by B3GNT2 or B4GAT1 or B3GNT4 or B3GNT3. Closed in the default model.
- nLc7Cer + UDP-galactose -> H+ + nLc8Cer + UDP in the cytosol. MAR00892 (EC 2.4.1.-), encoded by B3GNT3. Closed in the default model.
- nLc6Cer + UDP-N-acetylglucosamine -> G00077 + H+ + UDP in the cytosol. MAR00906 (EC 2.4.1.150), encoded by GCNT2. Closed in the default model.
- G00077 + UDP-galactose -> H+ + iso-nLc8Cer + UDP in the cytosol. MAR00907 (EC 2.4.1.-), no gene assigned. Closed in the default model.
- CMP-N-acetylneuraminate + nLc6Cer -> CMP + H+ + VI3NeuAc-nLc6Cer in the cytosol. MAR00910 (EC 2.4.99.10), encoded by ST3GAL6. Closed in the default model.
- sphingosine + UDP-galactose -> H+ + psychosine + UDP in the cytosol. MAR00912 (EC 2.4.1.23), no gene assigned. Closed in the default model.